One subsystem of KBase model GCF_001693675.1, a genome-scale metabolic model of Streptomyces clavuligerus: 16 reactions and 22 genes.
The model file names no subsystems; reactions are grouped by the subsystem or pathway that their identifiers have in BiGG, VMH, KEGG or MetaCyc, so a group may be only a fragment of its pathway.

reaction | equation | compartment | EC | gene rule | PMID
ATP:D-ribose 5-phosphotransferase | ATP + D-Ribose <=> ADP + H+ + ribose-5-phosphate | cytosol | 2.7.1.15 | BB341_RS21900 and BB341_RS22210 | -
D-ribose-5-phosphate aldose-ketose-isomerase | ribose-5-phosphate <=> D-Ribulose5-phosphate | cytosol | 5.3.1.6 | BB341_RS28150 and BB341_RS19310 | -
D-Ribulose-5-phosphate 3-epimerase | D-Ribulose5-phosphate <=> D-Xylulose5-phosphate | cytosol | 5.1.3.1 | BB341_RS29015 and BB341_RS24455 | -
Sedoheptulose-7-phosphate:D-glyceraldehyde-3-phosphate glycolaldehyde transferase | Glyceraldehyde3-phosphate + Sedoheptulose7-phosphate <=> ribose-5-phosphate + D-Xylulose5-phosphate | cytosol | 2.2.1.1 | (BB341_RS22385 and BB341_RS01090) or BB341_RS27810 or BB341_RS27805 | -
ATP:D-ribose-5-phosphate diphosphotransferase | ATP + ribose-5-phosphate <=> AMP + H+ + PRPP | cytosol | 2.7.6.1 | BB341_RS17165 | -
D-Ribose 1,5-phosphomutase | Ribose 1-phosphate <=> ribose-5-phosphate | cytosol | 5.4.2.2, 5.4.2.7 | BB341_RS09690 | -
ATP:2-dehydro-3-deoxy-D-gluconate 6-phosphotransferase | ATP + 2-keto-3-deoxygluconate <=> ADP + H+ + 2-Keto-3-deoxy-6-phosphogluconate | cytosol | 2.7.1.178, 2.7.1.45 | BB341_RS09215 | -
2-dehydro-3-deoxy-D-gluconate-6-phosphate D-glyceraldehyde-3-phosphate-lyase | 2-Keto-3-deoxy-6-phosphogluconate <=> Pyruvate + Glyceraldehyde3-phosphate | cytosol | 4.1.2.-, 4.1.2.14 | BB341_RS20550 | -
sedoheptulose-7-phosphate:D-glyceraldehyde-3-phosphate glyceronetransferase | Glyceraldehyde3-phosphate + Sedoheptulose7-phosphate <=> D-fructose-6-phosphate + D-Erythrose4-phosphate | cytosol | 2.2.1.2 | BB341_RS22380 | -
2-deoxy-D-ribose-5-phosphate acetaldehyde-lyase (D-glyceraldehyde-3-phosphate-forming) | deoxyribose-5-phosphate <=> Acetaldehyde + Glyceraldehyde3-phosphate | cytosol | 4.1.2.4 | BB341_RS09620 | -
2-Deoxy-D-ribose 1-phosphate 1,5-phosphomutase | deoxyribose-1-phosphate <=> deoxyribose-5-phosphate | cytosol | 5.4.2.7 | BB341_RS09690 | -
Deoxyribokinase | ADP + H+ + deoxyribose-5-phosphate <=> ATP + Thyminose | cytosol | 2.7.1.15 | BB341_RS21900 and BB341_RS22210 | -
ATP:D-Gluconate 6-phosphotransferase | ATP + GLCN <=> ADP + H+ + 6-Phospho-D-gluconate | cytosol | 2.7.1.12 | BB341_RS23430 | -
6-Phospho-D-gluconate:NADP+ 2-oxidoreductase (decarboxylating) | NADP + 6-Phospho-D-gluconate => NADPH + CO2 + D-Ribulose5-phosphate | cytosol | 1.1.1.351, 1.1.1.44 | BB341_RS14020 and BB341_RS01915 | -
beta-D-Glucose-6-phosphate:NADP+ 1-oxoreductase | NADP + beta-D-Glucose 6-phosphate <=> NADPH + H+ + 6-phospho-D-glucono-1-5-lactone | cytosol | 1.1.1.49 | BB341_RS22375 | -
6-Phospho-D-glucono-1,5-lactone lactonohydrolase | H2O + 6-phospho-D-glucono-1-5-lactone => H+ + 6-Phospho-D-gluconate | cytosol | 3.1.1.31 | BB341_RS28985 and BB341_RS22365 | -

Subsystem: Pentose phosphate pathway